One subsystem of draftMeliloti (diCenzo-GC/Tn-Core), a genome-scale metabolic model of an organism or community that the file does not name: 5 reactions and 6 genes.
The model file names no subsystems; reactions are grouped by the subsystem or pathway that their identifiers have in BiGG, VMH, KEGG or MetaCyc, so a group may be only a fragment of its pathway.

1. CTP:ethanolamine-phosphate cytidylyltransferase, EC 2.7.7.14
   CTP + Ciliatine <-> PPi + H+ + CMPciliatine  (cytosol)
   Genes: smc03778
   Note: PROTEIN_ASSOCIATION:smc03778

2. Phosphonoacetate phosphonohydrolase, EC 3.11.1.2
   H2O + Fosfonet <-> Phosphate + Acetate  (cytosol)
   Genes: smb21538
   Note: PROTEIN_ASSOCIATION:smb21538

3. (2-Aminoethyl)phosphonate:pyruvate aminotransferase, EC 2.6.1.37
   Pyruvate + Ciliatine <-> L-Alanine + Phosphonoacetaldehyde  (cytosol)
   Genes: smb21537
   Note: PROTEIN_ASSOCIATION:smb21537

4. 2-Phosphonoacetaldehyde phosphonohydrolase, EC 3.11.1.1
   H2O + Phosphonoacetaldehyde -> H+ + Phosphate + Acetaldehyde  (cytosol)
   Genes: smc03961
   Note: PROTEIN_ASSOCIATION:smc03961

5. rxn02962, EC 4.99.1.-
   H2O2 + Ciliatine <-> H+ + Phosphate + Aminoethanol  (cytosol)
   Genes: smb20987 or smc01053
   Note: PROTEIN_ASSOCIATION:(smb20987 or smc01053)

Subsystem: Phosphonate and phosphinate metabolism